Pathway: Biosynthesis of various antibiotics - Bacillus thuringiensis HD1011
KEGG pathway btw00998
Organism: Bacillus thuringiensis HD1011 (Prokaryotes > Bacteria > Bacilli > Bacillus)
Genes are placed on KEGG's reference pathway by orthology. The organism may not use every step.
Class: Metabolism > Biosynthesis of other secondary metabolites

Kanosamine biosynthesis, glucose-6P => kanosamine (module M00877, complete in this genome)
1. D-Glucose 6-phosphate => 3-Dehydro-D-glucose 6-phosphate. D-Glucose 6-phosphate + NAD+ <=> 3-Dehydro-D-glucose 6-phosphate + NADH + H+ (R10519, EC 1.1.1.361). Catalysed by glucose-6-phosphate 3-dehydrogenase: BF38_4420.
2. 3-Dehydro-D-glucose 6-phosphate => Kanosamine 6-phosphate. Kanosamine 6-phosphate + 2-Oxoglutarate <=> 3-Dehydro-D-glucose 6-phosphate + L-Glutamate (R10698, EC 2.6.1.104). Catalysed by 3-dehydro-glucose-6-phosphate---glutamate transaminase: BF38_4422.
3. Kanosamine 6-phosphate => Kanosamine. Kanosamine 6-phosphate + H2O <=> Kanosamine + Orthophosphate (R10547, EC 3.1.3.92). Catalysed by kanosamine-6-phosphate phosphatase: ntdB (BF38_4421).

Further reactions
Anthraniloyl-CoA => 2-Methylquinolin-4-ol. Anthraniloyl-CoA + 2 Malonyl-CoA <=> 2-Methylquinolin-4-ol + 3 CO2 + 3 CoA (R12049, EC 2.3.1.-). Catalysed by acyl carrier protein: acpP (BF38_5019).

Modules complete in this genome
Kanosamine biosynthesis, glucose-6P => kanosamine (M00877)
